Cardiolipin Biosynthesis CL(20:5(5Z,8Z,11Z,14Z,17Z)/18:4(6Z,9Z,12Z,15Z)/22:5(4Z,7Z,10Z,13Z,16Z)/18:1(9Z)) (SMP0244597)

Organism: Homo sapiens
Category: Metabolite Pathway / Metabolic

Summary:
Cardiolipin (CL) is an important component of the inner mitochondrial membrane where it constitutes about 20% of the total lipid composition. It is essential for the optimal function of numerous enzymes that are involved in mitochondrial energy metabolism (Wikipedia). Cardiolipin biosynthesis occurs mainly in the mitochondria, but there also exists an alternative synthesis route for CDP-diacylglycerol that takes place in the endoplasmic reticulum. This second route may supplement this pathway. All membrane-localized enzymes are coloured dark green in the image. First, dihydroxyacetone phosphate (or glycerone phosphate) from glycolysis is used by the cytosolic enzyme glycerol-3-phosphate dehydrogenase [NAD(+)] to synthesize sn-glycerol 3-phosphate. Second, the mitochondrial outer membrane enzyme glycerol-3-phosphate acyltransferase esterifies an acyl-group to the sn-1 position of sn-glycerol 3-phosphate to form 1-acyl-sn-glycerol 3-phosphate (lysophosphatidic acid or LPA). Third, the enzyme 1-acyl-sn-glycerol-3-phosphate acyltransferase converts LPA into phosphatidic acid (PA or 1,2-diacyl-sn-glycerol 3-phosphate) by esterifying an acyl-group to the sn-2 position of the glycerol backbone. PA is then transferred to the inner mitochondrial membrane to continue cardiolipin synthesis. Fourth, magnesium-dependent phosphatidate cytidylyltransferase catalyzes the conversion of PA into CDP-diacylglycerol. Fifth, CDP-diacylglycerol--glycerol-3-phosphate 3-phosphatidyltransferase synthesizes phosphatidylglycerophosphate (PGP). Sixth, phosphatidylglycerophosphatase and protein-tyrosine phosphatase dephosphorylates PGP to form phosphatidylglycerol (PG). Last, cardiolipin synthase catalyzes the synthesis of cardiolipin by transferring a phosphatidyl group from a second CDP-diacylglycerol to PG. It requires a divalent metal cation cofactor.

Reactions among these elements:
1. Dihydroxyacetone phosphate + NADH => Glycerol 3-phosphate + NAD; catalyst: Glycerol-3-phosphate dehydrogenase [NAD(+)], cytoplasmic (GPD1)
2. Eicosapentaenoyl-CoA + Glycerol 3-phosphate => Coenzyme A + LysoPA(20:5(5Z,8Z,11Z,14Z,17Z)/0:0); catalyst: Glycerol-3-phosphate acyltransferase (GPAM)

Proteins:
Glycerol-3-phosphate dehydrogenase [NAD(+)], cytoplasmic (GPD1, P21695); 1-Acyl-sn-glycerol-3-phosphate acyltransferase epsilon (AGPAT5, Q9NUQ2); Phosphatidate cytidylyltransferase 2 (CDS2, O95674); CDP-diacylglycerol--glycerol-3-phosphate 3-phosphatidyltransferase, mitochondrial (PGS1, Q32NB8); Phosphatidylglycerophosphatase and protein-tyrosine phosphatase 1 (PTPMT1, Q8WUK0); Cardiolipin synthase (CRLS1, Q9UJA2); Glycerol-3-phosphate acyltransferase

Genes in the diagram:
GPAM

Metabolites:
CDP-DG(22:5(4Z,7Z,10Z,13Z,16Z)/18:1(9Z)); Coenzyme A; Cytidine monophosphate; Cytidine triphosphate; Dihydroxyacetone phosphate; Eicosapentaenoyl-CoA; Glycerol 3-phosphate; Hydrogen Ion; LysoPA(20:5(5Z,8Z,11Z,14Z,17Z)/0:0); NAD; NADH; PA(20:5(5Z,8Z,11Z,14Z,17Z)/18:4(6Z,9Z,12Z,15Z)); PG(16:0/16:0); Phosphate; Pyrophosphate; Stearidonoyl-CoA; Water

References:
PMID 16678169, PMID 21173190, PMID 22409430, PMID 16460752, PMID 24549054, PMID 7772607, PMID 14702039, PMID 17974005